Thiamine metabolism in an organism or community that the file does not name
Subsystem of Model Exported from COBRA Toolbox (yms-xjtu/gsmmv1), a genome-scale metabolic model of an organism or community that the file does not name. It holds 8 reactions and 6 genes.

1. ATP:4-amino-5-hydroxymethyl-2-methylpyrimidine 5-phosphotransferase, EC 2.7.1.49
   ATP + Toxopyrimidine => ADP + H+ + 4-Amino-5-phosphomethyl-2-methylpyrimidine  (cytosol)
   Genes: TX73_RS20570
   KEGG R03471

2. thiC (gene name), EC 4.1.99.17
   S-Adenosyl-L-methionine + AIR <=> H+ + Formate + L-Methionine + CO + 4-Amino-5-phosphomethyl-2-methylpyrimidine + 5'-Deoxyadenosine  (cytosol)
   Genes: TX73_RS18540
   KEGG R03472

3. ATP:4-amino-2-methyl-5-phosphomethylpyrimidine phosphotransferase, EC 2.7.4.7
   ATP + 4-Amino-5-phosphomethyl-2-methylpyrimidine => ADP + 4-Amino-2-methyl-5-diphosphomethylpyrimidine  (cytosol)
   Genes: TX73_RS20570
   KEGG R04509

4. 2-methyl-4-amino-5-hydroxymethylpyrimidine-diphosphate:4-methyl-5-(2-phosphoethyl)-thiazole 2-methyl-4-aminopyridine-5-methenyltransferase, EC 2.5.1.3
   4-Methyl-5--2-phosphoethyl-thiazole + 4-Amino-2-methyl-5-diphosphomethylpyrimidine => PPi + Thiamine phosphate  (cytosol)
   Genes: TX73_RS18535 or TX73_RS04840
   KEGG R03223

5. ATP:thiamin-phosphate phosphotransferase, EC 2.7.4.16
   ATP + H+ + Thiamine phosphate => ADP + TPP  (cytosol)
   Genes: TX73_RS14145
   KEGG R00617

6. glycine oxidase, EC 1.4.3.19
   O2 + Glycine => H2O2 + Iminoglycine  (cytosol)
   Genes: TX73_RS18520
   KEGG R07463

7. ATP:thiamine diphosphotransferase, EC 2.7.6.2
   ATP + Thiamin => AMP + TPP + H+  (cytosol)
   KEGG R00619 Closed in the default model.

8. thiazole phosphate synthesis
   ATP + L-Tyrosine + L-Cysteine + 1-deoxy-D-xylulose5-phosphate => H2O + CO2 + PPi + AMP + 2 H+ + L-Alanine + 4-Methyl-5--2-phosphoethyl-thiazole + 4-Hydroxy-benzylalcohol  (cytosol)

Genes: TX73_RS14145, TX73_RS18535, TX73_RS04840, TX73_RS20570, TX73_RS18540, TX73_RS18520